Transport, extracellular in Bacillus mycoides AH603 (part 2 of 2)
Subsystem of AGORA2 Bacillus mycoides AH603, a genome-scale metabolic model of Bacillus mycoides AH603, version 2.01. It holds 194 reactions and 253 genes.

reaction | equation | compartment | EC | gene rule | PMID
GLYGLUabc: Glycyl-L-glutamate transport via ABC system | ATP [cytosol] + Glycyl-L-glutamate [extracellular space] + H2O [cytosol] => ADP [cytosol] + Glycyl-L-glutamate [cytosol] + H+ [cytosol] + phosphate [cytosol] | several | - | (BCERE0026_RS05400 or BCERE0026_RS01105 or BCERE0026_RS26935 or BCERE0026_RS00905) or (BCERE0026_RS05390 or BCERE0026_RS10795 or BCERE0026_RS26925 or BCERE0026_RS01095 or BCERE0026_RS00895 or BCERE0026_RS03790 or BCERE0026_RS10280) or (BCERE0026_RS26930 or BCERE0026_RS01100 or BCERE0026_RS00900 or BCERE0026_RS05395) or (BCERE0026_RS04230 or BCERE0026_RS15740 or BCERE0026_RS01080 or BCERE0026_RS00935 or BCERE0026_RS03980 or BCERE0026_RS00910 or BCERE0026_RS05410 or BCERE0026_RS15745 or BCERE0026_RS05380 or BCERE0026_RS09290 or BCERE0026_RS08475 or BCERE0026_RS01085 or BCERE0026_RS13335 or BCERE0026_RS15750 or BCERE0026_RS13200 or BCERE0026_RS00940) | -
GLYLEUPEPT1tc: Transport of Glycylleucine by the Apical Pept1 Amino Acid Transporters | Glycylleucine [extracellular space] + H+ [extracellular space] => Glycylleucine [cytosol] + H+ [cytosol] | several | - | (BCERE0026_RS26935 or BCERE0026_RS00905 or BCERE0026_RS05400 or BCERE0026_RS01105) or (BCERE0026_RS26925 or BCERE0026_RS10795 or BCERE0026_RS05390 or BCERE0026_RS03790 or BCERE0026_RS00895 or BCERE0026_RS01095 or BCERE0026_RS10280) or (BCERE0026_RS05395 or BCERE0026_RS00900 or BCERE0026_RS01100 or BCERE0026_RS26930) or (BCERE0026_RS04230 or BCERE0026_RS05410 or BCERE0026_RS15740 or BCERE0026_RS01080 or BCERE0026_RS00935 or BCERE0026_RS00910 or BCERE0026_RS03980 or BCERE0026_RS08475 or BCERE0026_RS15745 or BCERE0026_RS05380 or BCERE0026_RS09290 or BCERE0026_RS13200 or BCERE0026_RS00940 or BCERE0026_RS01085 or BCERE0026_RS13335 or BCERE0026_RS15750) | -
GLYMETabc: Glycyl-L-methionine transport via ABC system | ATP [cytosol] + Glycyl-L-methionine [extracellular space] + H2O [cytosol] => ADP [cytosol] + Glycyl-L-methionine [cytosol] + H+ [cytosol] + phosphate [cytosol] | several | - | (BCERE0026_RS01105 or BCERE0026_RS05400 or BCERE0026_RS00905 or BCERE0026_RS26935) or (BCERE0026_RS05390 or BCERE0026_RS26925 or BCERE0026_RS10795 or BCERE0026_RS00895 or BCERE0026_RS01095 or BCERE0026_RS03790 or BCERE0026_RS10280) or (BCERE0026_RS05395 or BCERE0026_RS00900 or BCERE0026_RS01100 or BCERE0026_RS26930) or (BCERE0026_RS15740 or BCERE0026_RS01080 or BCERE0026_RS00935 or BCERE0026_RS03980 or BCERE0026_RS00910 or BCERE0026_RS05410 or BCERE0026_RS04230 or BCERE0026_RS01085 or BCERE0026_RS13335 or BCERE0026_RS15750 or BCERE0026_RS00940 or BCERE0026_RS13200 or BCERE0026_RS05380 or BCERE0026_RS15745 or BCERE0026_RS09290 or BCERE0026_RS08475) | -
GLYPHEabc: Glycyl-L-phenylalanine transport via ABC system | ATP [cytosol] + Glycylphenylalanine [extracellular space] + H2O [cytosol] => ADP [cytosol] + Glycylphenylalanine [cytosol] + H+ [cytosol] + phosphate [cytosol] | several | - | (BCERE0026_RS00905 or BCERE0026_RS26935 or BCERE0026_RS01105 or BCERE0026_RS05400) or (BCERE0026_RS10280 or BCERE0026_RS00895 or BCERE0026_RS01095 or BCERE0026_RS03790 or BCERE0026_RS05390 or BCERE0026_RS10795 or BCERE0026_RS26925) or (BCERE0026_RS00900 or BCERE0026_RS05395 or BCERE0026_RS01100 or BCERE0026_RS26930) or (BCERE0026_RS08475 or BCERE0026_RS09290 or BCERE0026_RS15745 or BCERE0026_RS05380 or BCERE0026_RS13200 or BCERE0026_RS00940 or BCERE0026_RS15750 or BCERE0026_RS13335 or BCERE0026_RS01085 or BCERE0026_RS04230 or BCERE0026_RS05410 or BCERE0026_RS03980 or BCERE0026_RS00910 or BCERE0026_RS01080 or BCERE0026_RS15740 or BCERE0026_RS00935) | -
GLYPROabc: Glycyl-L-proline transport via ABC system | ATP [cytosol] + Glycylproline [extracellular space] + H2O [cytosol] => ADP [cytosol] + Glycylproline [cytosol] + H+ [cytosol] + phosphate [cytosol] | several | - | (BCERE0026_RS26935 or BCERE0026_RS00905 or BCERE0026_RS05400 or BCERE0026_RS01105) or (BCERE0026_RS01095 or BCERE0026_RS00895 or BCERE0026_RS03790 or BCERE0026_RS10280 or BCERE0026_RS05390 or BCERE0026_RS10795 or BCERE0026_RS26925) or (BCERE0026_RS00900 or BCERE0026_RS05395 or BCERE0026_RS01100 or BCERE0026_RS26930) or (BCERE0026_RS00910 or BCERE0026_RS03980 or BCERE0026_RS15740 or BCERE0026_RS00935 or BCERE0026_RS01080 or BCERE0026_RS05410 or BCERE0026_RS04230 or BCERE0026_RS13335 or BCERE0026_RS15750 or BCERE0026_RS01085 or BCERE0026_RS13200 or BCERE0026_RS00940 or BCERE0026_RS09290 or BCERE0026_RS15745 or BCERE0026_RS05380 or BCERE0026_RS08475) | -
GLYTYRabc: Glycyl-L-tyrosine transport via ABC system | ATP [cytosol] + Glycyl-L-tyrosine [extracellular space] + H2O [cytosol] => ADP [cytosol] + Glycyl-L-tyrosine [cytosol] + H+ [cytosol] + phosphate [cytosol] | several | - | (BCERE0026_RS01105 or BCERE0026_RS05400 or BCERE0026_RS00905 or BCERE0026_RS26935) or (BCERE0026_RS10795 or BCERE0026_RS26925 or BCERE0026_RS05390 or BCERE0026_RS03790 or BCERE0026_RS01095 or BCERE0026_RS00895 or BCERE0026_RS10280) or (BCERE0026_RS26930 or BCERE0026_RS01100 or BCERE0026_RS05395 or BCERE0026_RS00900) or (BCERE0026_RS01085 or BCERE0026_RS13335 or BCERE0026_RS15750 or BCERE0026_RS13200 or BCERE0026_RS00940 or BCERE0026_RS15745 or BCERE0026_RS05380 or BCERE0026_RS09290 or BCERE0026_RS08475 or BCERE0026_RS15740 or BCERE0026_RS01080 or BCERE0026_RS00935 or BCERE0026_RS00910 or BCERE0026_RS03980 or BCERE0026_RS05410 or BCERE0026_RS04230) | -
H2Ot: H2O Transport via Diffusion | H2O [extracellular space] <=> H2O [cytosol] | several | - | - | -
H2St: h2s transport (diffusion) | Hydrogen sulfide [extracellular space] <=> Hydrogen sulfide [cytosol] | several | - | - | -
HEMEti: Heme transport via ABC system | ATP [cytosol] + H2O [cytosol] + Protoheme [extracellular space] => ADP [cytosol] + H+ [cytosol] + Protoheme [cytosol] + phosphate [cytosol] | several | 3.6.3.41 | - | -
HG2abc: Mercury (Hg+2) ABC transporter | ATP [cytosol] + H2O [cytosol] + Hg2+ [cytosol] => ADP [cytosol] + H+ [cytosol] + Hg2+ [extracellular space] + phosphate [cytosol] | several | - | BCERE0026_RS17175 or BCERE0026_RS02030 | -
HISt2r: L-histidine reversible transport via proton symport | H+ [extracellular space] + L-histidine [extracellular space] <=> H+ [cytosol] + L-histidine [cytosol] | several | - | - | -
HYXNti: Hypoxanthine transport irreversible | Hypoxanthine [extracellular space] => Hypoxanthine [cytosol] | several | - | BCERE0026_RS03135 or BCERE0026_RS03525 | -
ILEabc: L-isoleucine transport via ABC system | ATP [cytosol] + H2O [cytosol] + L-isoleucine [extracellular space] => ADP [cytosol] + H+ [cytosol] + L-isoleucine [cytosol] + phosphate [cytosol] | several | - | 526990.3.3884_22.peg or 526990.3.3885_25.peg or 526990.3.3886_24.peg or 526990.3.3887_23.peg or 526990.3.3888_26.peg | -
ILEt2r: L-isoleucine reversible transport via proton symport | H+ [extracellular space] + L-isoleucine [extracellular space] <=> H+ [cytosol] + L-isoleucine [cytosol] | several | - | BCERE0026_RS06610 or BCERE0026_RS03800 or BCERE0026_RS21355 or BCERE0026_RS08660 or BCERE0026_RS09405 or BCERE0026_RS03115 | -
ILEt4: Transport of L-Isoleucine  via Sodium Symport | L-isoleucine [extracellular space] + Sodium [extracellular space] => L-isoleucine [cytosol] + Sodium [cytosol] | several | - | 526990.3.2525_27.peg or 526990.3.2526_28.peg or 526990.3.2695_27.peg or 526990.3.3360_27.peg or 526990.3.3860_27.peg or 526990.3.4012_27.peg or 526990.3.703_27.peg | -
INSt2: Inosine Transport in via Proton Symport, Reversible | H+ [extracellular space] + Inosine [extracellular space] <=> H+ [cytosol] + Inosine [cytosol] | several | - | BCERE0026_RS23760 | -
ISNZDp: Isoniazid permease | Isoniazid [extracellular space] <=> Isoniazid [cytosol] | several | - | - | -
LEUabc: L-leucine transport via ABC system | ATP [cytosol] + H2O [cytosol] + L-leucine [extracellular space] => ADP [cytosol] + H+ [cytosol] + L-leucine [cytosol] + phosphate [cytosol] | several | - | 526990.3.3884_22.peg or 526990.3.3885_25.peg or 526990.3.3886_24.peg or 526990.3.3887_23.peg or 526990.3.3888_26.peg | -
LEUt2r: L-leucine reversible transport via proton symport | H+ [extracellular space] + L-leucine [extracellular space] <=> H+ [cytosol] + L-leucine [cytosol] | several | - | BCERE0026_RS03115 or BCERE0026_RS09405 or BCERE0026_RS08660 or BCERE0026_RS21355 or BCERE0026_RS03800 or BCERE0026_RS06610 | -
LEUt4: Transport of L-Leucine via Sodium Symport | L-leucine [extracellular space] + Sodium [extracellular space] => L-leucine [cytosol] + Sodium [cytosol] | several | - | 526990.3.2525_27.peg or 526990.3.2526_28.peg or 526990.3.2695_27.peg or 526990.3.3360_27.peg or 526990.3.3860_27.peg or 526990.3.4012_27.peg or 526990.3.703_27.peg | -
LYSt3: L-lysine transport out via proton antiport (cytoplasm to extracellular) | H+ [extracellular space] + L-lysine [cytosol] => H+ [cytosol] + L-lysine [extracellular space] | several | - | BCERE0026_RS07360 or BCERE0026_RS09055 or BCERE0026_RS28780 | -
L_LACt2r: L-Lactate Reversible Transport via Proton Symport | H+ [extracellular space] + L-lactate [extracellular space] <=> H+ [cytosol] + L-lactate [cytosol] | several | - | BCERE0026_RS24380 or BCERE0026_RS02765 or WP_002068338.1 or BCERE0026_RS05685 or WP_002029741.1 | -
MALTHXabc: maltohexaose transport via ABC system | ATP [cytosol] + H2O [cytosol] + Maltohexaose [extracellular space] => ADP [cytosol] + H+ [cytosol] + Maltohexaose [cytosol] + phosphate [cytosol] | several | - | BCERE0026_RS18680 or BCERE0026_RS18685 or BCERE0026_RS18660 or BCERE0026_RS18675 | -
MALTTRabc: Maltotriose transport via ABC system | ATP [cytosol] + H2O [cytosol] + maltotriose [extracellular space] => ADP [cytosol] + H+ [cytosol] + maltotriose [cytosol] + phosphate [cytosol] | several | 3.6.3 | BCERE0026_RS18680 and BCERE0026_RS18660 and BCERE0026_RS18675 and BCERE0026_RS18685 | -
MALTabc: maltose transport via ABC system | ATP [cytosol] + H2O [cytosol] + Maltose [extracellular space] => ADP [cytosol] + H+ [cytosol] + Maltose [cytosol] + phosphate [cytosol] | several | 3.6.3.19 | BCERE0026_RS18660 or (BCERE0026_RS18685 and BCERE0026_RS18675 and BCERE0026_RS18680) | -
MALTpts: maltose transport via PEP:Pyr PTS | Maltose [extracellular space] + Phosphoenolpyruvate [cytosol] => Maltose 6-phosphate [cytosol] + Pyruvate [cytosol] | several | - | unknown gene and BCERE0026_RS01835 and BCERE0026_RS18930 and BCERE0026_RS01835 | -
MANpts: D-mannose transport via PEP:Pyr PTS | D-Mannose [extracellular space] + Phosphoenolpyruvate [cytosol] => D-Mannose 6-phosphate [cytosol] + Pyruvate [cytosol] | several | - | BCERE0026_RS18930 and unknown genes | -
MEOHt2: Methanol Diffusion | methanol [extracellular space] <=> methanol [cytosol] | several | - | - | -
METALAabc: L-methionyl-L-alanine transport via ABC system | ATP [cytosol] + H2O [cytosol] + L-methionyl-L-alanine [extracellular space] => ADP [cytosol] + H+ [cytosol] + L-methionyl-L-alanine [cytosol] + phosphate [cytosol] | several | - | (BCERE0026_RS01105 or BCERE0026_RS05400 or BCERE0026_RS00905 or BCERE0026_RS26935) or (BCERE0026_RS01095 or BCERE0026_RS00895 or BCERE0026_RS03790 or BCERE0026_RS10280 or BCERE0026_RS05390 or BCERE0026_RS10795 or BCERE0026_RS26925) or (BCERE0026_RS26930 or BCERE0026_RS05395 or BCERE0026_RS00900 or BCERE0026_RS01100) or (BCERE0026_RS08475 or BCERE0026_RS15745 or BCERE0026_RS05380 or BCERE0026_RS09290 or BCERE0026_RS13200 or BCERE0026_RS00940 or BCERE0026_RS01085 or BCERE0026_RS15750 or BCERE0026_RS13335 or BCERE0026_RS04230 or BCERE0026_RS05410 or BCERE0026_RS15740 or BCERE0026_RS01080 or BCERE0026_RS00935 or BCERE0026_RS03980 or BCERE0026_RS00910) | -
METDabc: D-methionine transport via ABC system | ATP [cytosol] + H2O [cytosol] + D-Methionine [extracellular space] => ADP [cytosol] + H+ [cytosol] + D-Methionine [cytosol] + phosphate [cytosol] | several | - | (BCERE0026_RS00830 or BCERE0026_RS01505 or BCERE0026_RS23490) and unknown gene and (BCERE0026_RS23500 or BCERE0026_RS00840 or BCERE0026_RS01510 or WP_002068025.1 or WP_002063568.1 or BCERE0026_RS23495 or WP_002068023.1) | -
METSOX1abc: L-methionine S-oxide transport via ABC system | ATP [cytosol] + H2O [cytosol] + L-Methionine Sulfoxide [extracellular space] => ADP [cytosol] + H+ [cytosol] + L-Methionine Sulfoxide [cytosol] + phosphate [cytosol] | several | - | unknown gene and (BCERE0026_RS23500 or BCERE0026_RS00840 or BCERE0026_RS01510 or WP_002068025.1 or WP_002063568.1 or BCERE0026_RS23495 or WP_002068023.1) and (BCERE0026_RS23490 or BCERE0026_RS01505 or BCERE0026_RS00830) | -
METSOX2abc: L-methionine R-oxide transport via ABC system | ATP [cytosol] + H2O [cytosol] + L-methionine-R-sulfoxide [extracellular space] => ADP [cytosol] + H+ [cytosol] + L-methionine-R-sulfoxide [cytosol] + phosphate [cytosol] | several | - | (BCERE0026_RS00830 or BCERE0026_RS01505 or BCERE0026_RS23490) and (BCERE0026_RS23495 or WP_002068023.1 or BCERE0026_RS00840 or BCERE0026_RS23500 or BCERE0026_RS01510 or WP_002068025.1 or WP_002063568.1) and unknown gene | -
METabc: L-methionine transport via ABC system | ATP [cytosol] + H2O [cytosol] + L-methionine [extracellular space] => ADP [cytosol] + H+ [cytosol] + L-methionine [cytosol] + phosphate [cytosol] | several | - | 526990.3.1149_23.peg or 526990.3.1150_24.peg or 526990.3.1151_25.peg or 526990.3.1152_25.peg or 526990.3.3773_24.peg or 526990.3.3774_23.peg or 526990.3.3775_25.peg or 526990.3.40_23.peg or 526990.3.41_24.peg or 526990.3.42_25.peg or 526990.3.4606_26.peg or 526990.3.4607_27.peg or 526990.3.4608_28.peg | -
METt2r: L-methionine reversible transport via proton symport | H+ [extracellular space] + L-methionine [extracellular space] <=> H+ [cytosol] + L-methionine [cytosol] | several | - | 526990.3.3352.peg | -
MK8t: Menaquinone Secretion/ Uptake (Menaquinone 8) | Menaquinone 8 [cytosol] <=> Menaquinone 8 [extracellular space] | several | - | - | -
MNLpts: mannitol transport via PEP:Pyr PTS | D-Mannitol [extracellular space] + Phosphoenolpyruvate [cytosol] => D-Mannitol 1-phosphate [cytosol] + Pyruvate [cytosol] | several | - | unknown genes and BCERE0026_RS18930 | -
MNabc: manganese transport via ABC system | ATP [cytosol] + H2O [cytosol] + Mn2+ [extracellular space] => ADP [cytosol] + H+ [cytosol] + Mn2+ [cytosol] + phosphate [cytosol] | several | 3.6.3.35 | unknown gene and BCERE0026_RS14825 and BCERE0026_RS14820 and BCERE0026_RS14830 | -
MNt2: manganese transport in via proton symport | H+ [extracellular space] + Mn2+ [extracellular space] => H+ [cytosol] + Mn2+ [cytosol] | several | - | BCERE0026_RS08500 | -
MOBDabc: molybdate transport via ABC system | ATP [cytosol] + H2O [cytosol] + Molybdate [extracellular space] => ADP [cytosol] + H+ [cytosol] + Molybdate [cytosol] + phosphate [cytosol] | several | 3.6.3.29 | BCERE0026_RS00975 | -
MQN7te: Menaquinone 7 secretion | Menaquinone 7 [cytosol] => Menaquinone 7 [extracellular space] | several | - | - | -
NACUP: Uptake of Nicotinic Acid | Nicotinate [extracellular space] => Nicotinate [cytosol] | several | - | 526990.3.1553.peg | -
NAt3_1: Sodium Proton Antiporter (H:Na Is 1:1) | H+ [extracellular space] + Sodium [cytosol] <=> H+ [cytosol] + Sodium [extracellular space] | several | - | BCERE0026_RS21400 or (BCERE0026_RS23685 or BCERE0026_RS22115 or BCERE0026_RS03865) or BCERE0026_RS03160 or ((WP_002063594.1 or WP_002067004.1 or WP_033706631.1 or BCERE0026_RS01660) and BCERE0026_RS03160) | -
NH4tb: Transport of Ammonium ion | Ammonium [extracellular space] <=> Ammonium [cytosol] | several | 3.2.1.18 | - | -
NIabc: nickel transport via ABC system | ATP [cytosol] + H2O [cytosol] + nickel [extracellular space] => ADP [cytosol] + H+ [cytosol] + nickel [cytosol] + phosphate [cytosol] | several | 3.6.3.24 | BCERE0026_RS16535 | -
NMNP: NMN permease | NMN [extracellular space] => NMN [cytosol] | several | - | 526990.3.3798_8.peg | -
NO3t2: nitrate transport in via proton symport | H+ [extracellular space] + Nitrate [extracellular space] => H+ [cytosol] + Nitrate [cytosol] | several | - | BCERE0026_RS09845 | -
NO3t7: nitrate transport in via nitrite antiport | Nitrite [cytosol] + Nitrate [extracellular space] => Nitrite [extracellular space] + Nitrate [cytosol] | several | - | 526990.3.4102_9.peg | -
O2t5i: O2 transport in via diffusion | O2 [extracellular space] => O2 [cytosol] | several | - | - | -
OCDCAt2: Octadecanoate transport via proton symport | H+ [extracellular space] + octadecanoate (n-C18:0) [extracellular space] => H+ [cytosol] + octadecanoate (n-C18:0) [cytosol] | several | - | - | -
OROte: Orotate Transporter | H+ [extracellular space] + Orotate [extracellular space] => H+ [cytosol] + Orotate [cytosol] | several | - | - | -
OXAte: Oxalate secretion by diffusion | oxalate(2-) [cytosol] => oxalate(2-) [extracellular space] | several | - | - | -
PBt: Lead (Pb+2) ABC transporter | ATP [cytosol] + H2O [cytosol] + Lead [cytosol] => ADP [cytosol] + H+ [cytosol] + Lead [extracellular space] + phosphate [cytosol] | several | - | BCERE0026_RS02030 or BCERE0026_RS17175 | -
PIMEtr: pimelate transport via diffusion, reversible | Pimelate [extracellular space] <=> Pimelate [cytosol] | several | - | - | -
PIabc: phosphate transport via ABC system | ATP [cytosol] + H2O [cytosol] + phosphate [extracellular space] => ADP [cytosol] + H+ [cytosol] + 2 phosphate [cytosol] | several | 3.6.3.27 | (BCERE0026_RS19960 or BCERE0026_RS03240) and (BCERE0026_RS19970 or BCERE0026_RS03250) and (BCERE0026_RS19965 or BCERE0026_RS03245) and BCERE0026_RS19975 | -
PIt6bi: PIt6b irreversible | H+ [extracellular space] + phosphate [extracellular space] => H+ [cytosol] + phosphate [cytosol] | several | - | BCERE0026_RS06665 | -
PIt7ir | 3 Sodium [extracellular space] + phosphate [extracellular space] => 3 Sodium [cytosol] + phosphate [cytosol] | several | - | BCERE0026_RS03680 | -
PNTOt4: Pantothenate sodium symporter | Sodium [extracellular space] + (R)-Pantothenate [extracellular space] => Sodium [cytosol] + (R)-Pantothenate [cytosol] | several | - | 526990.3.5390_1.peg | -
PPIt2e: Diphosphate export via proton symport | H+ [cytosol] + Diphosphate [cytosol] => H+ [extracellular space] + Diphosphate [extracellular space] | several | - | BCERE0026_RS06665 | -
PROPAT4te: Transport of Proline via Pat4 | L-proline [extracellular space] <=> L-proline [cytosol] | several | - | BCERE0026_RS13540 | -
PROt2: L proline transport in via proton symport | H+ [extracellular space] + L-proline [extracellular space] => H+ [cytosol] + L-proline [cytosol] | several | - | BCERE0026_RS13540 | -
PROt4: Na+/Proline-L Symporter | Sodium [extracellular space] + L-proline [extracellular space] => Sodium [cytosol] + L-proline [cytosol] | several | - | BCERE0026_RS05640 | -
PTRCabc: Putrescine-ABC transport | ATP [cytosol] + H2O [cytosol] + Putrescine [extracellular space] => ADP [cytosol] + H+ [cytosol] + phosphate [cytosol] + Putrescine [cytosol] | several | 3.6.3.31 | unknown genes and BCERE0026_RS05860 and BCERE0026_RS05845 and BCERE0026_RS05855 and BCERE0026_RS05850 | -
RIBFLVt2r: riboflavin transport in via proton symport reversible | H+ [extracellular space] + Riboflavin [extracellular space] <=> H+ [cytosol] + Riboflavin [cytosol] | several | - | BCERE0026_RS06810 | -
RIBFLVt3: Riboflavin Transport (ATP Dependent) | ATP [cytosol] + H2O [cytosol] + Riboflavin [extracellular space] => ADP [cytosol] + H+ [cytosol] + phosphate [cytosol] + Riboflavin [cytosol] | several | - | 526990.3.3401.peg | -
SALCpts: salicin transport via PEP:Pyr PTS | Phosphoenolpyruvate [cytosol] + Salicin [extracellular space] => Pyruvate [cytosol] + Salicin 6-phosphate [cytosol] | several | - | unknown genes and BCERE0026_RS18930 and unknown gene | -
SBTpts: D sorbitol transport via PEPPyr PTS | Phosphoenolpyruvate [cytosol] + D-glucitol [extracellular space] => Pyruvate [cytosol] + D-Sorbitol 6-phosphate [cytosol] | several | - | unknown gene and BCERE0026_RS18930 and unknown genes | -
SO4t2: sulfate transport in via proton symport | H+ [extracellular space] + sulfate [extracellular space] <=> H+ [cytosol] + sulfate [cytosol] | several | - | BCERE0026_RS02965 or BCERE0026_RS04115 | -
SPMDabc: spermidine transport via ABC system | ATP [cytosol] + H2O [cytosol] + Spermidine [extracellular space] => ADP [cytosol] + H+ [cytosol] + phosphate [cytosol] + Spermidine [cytosol] | several | 3.6.3.31 | BCERE0026_RS05860 and BCERE0026_RS05855 and BCERE0026_RS05845 and BCERE0026_RS05850 and unknown genes | -
SUCCt2r: succinate transport via proton symport | H+ [extracellular space] + Succinate [extracellular space] <=> H+ [cytosol] + Succinate [cytosol] | several | - | - | -
SUCpts: sucrose transport via PEP:Pyr PTS | Phosphoenolpyruvate [cytosol] + Sucrose [extracellular space] => Pyruvate [cytosol] + Sucrose 6-phosphate [cytosol] | several | 2.7.1.69 | unknown gene and BCERE0026_RS18930 and unknown genes | -
SULabc: sulfate transport via ABC system | ATP [cytosol] + H2O [cytosol] + sulfate [extracellular space] => ADP [cytosol] + H+ [cytosol] + phosphate [cytosol] + sulfate [cytosol] | several | 3.6.3.25 | BCERE0026_RS04970 and BCERE0026_RS04960 and BCERE0026_RS04955 and BCERE0026_RS04965 | -
THMDt2r: Thymidine Transport in via Proton Symport Reversible | H+ [extracellular space] + Thymidine [extracellular space] <=> H+ [cytosol] + Thymidine [cytosol] | several | - | BCERE0026_RS23760 | -
THMabc: thiamine transport via ABC system | ATP [cytosol] + H2O [cytosol] + Thiamin [extracellular space] => ADP [cytosol] + H+ [cytosol] + phosphate [cytosol] + Thiamin [cytosol] | several | - | 526990.3.1012_24.peg or 526990.3.1013_25.peg or 526990.3.1407_24.peg or 526990.3.1408_23.peg or 526990.3.1409_25.peg or 526990.3.2616_25.peg or 526990.3.2617_24.peg or 526990.3.2618_23.peg | -
THRt2r: L-threonine reversible transport via proton symport | H+ [extracellular space] + L-threonine [extracellular space] <=> H+ [cytosol] + L-threonine [cytosol] | several | - | - | -
TREpts: trehalose transport via PEP:Pyr PTS | Phosphoenolpyruvate [cytosol] + Trehalose [extracellular space] => Pyruvate [cytosol] + alpha,alpha-Trehalose 6-phosphate [cytosol] | several | 2.7.1.69 | BCERE0026_RS18930 and BCERE0026_RS02865 and unknown gene and BCERE0026_RS02865 | -
TSULabc: thiosulfate transport via ABC system | ATP [cytosol] + H2O [cytosol] + thiosulfate(2-) [extracellular space] => ADP [cytosol] + H+ [cytosol] + phosphate [cytosol] + thiosulfate(2-) [cytosol] | several | 3.6.3.25 | BCERE0026_RS04955 or BCERE0026_RS04970 | -
URAt2: uracil transport in via proton symport | H+ [extracellular space] + uracil [extracellular space] => H+ [cytosol] + uracil [cytosol] | several | - | BCERE0026_RS18195 or WP_033707131.1 | -
UREAt: Urea Transport via Facilitate Diffusion | Urea [extracellular space] <=> Urea [cytosol] | several | - | BCERE0026_RS16530 | -
URIt2r: Uridine Transport in via Proton Symport Reversible | H+ [extracellular space] + Uridine [extracellular space] <=> H+ [cytosol] + Uridine [cytosol] | several | - | BCERE0026_RS23760 | -
VALabc: L-valine transport via ABC system | ATP [cytosol] + H2O [cytosol] + L-valine [extracellular space] => ADP [cytosol] + H+ [cytosol] + phosphate [cytosol] + L-valine [cytosol] | several | - | 526990.3.3884_22.peg or 526990.3.3885_25.peg or 526990.3.3886_24.peg or 526990.3.3887_23.peg or 526990.3.3888_26.peg | -
VALt2r: L-valine reversible transport via proton symport | H+ [extracellular space] + L-valine [extracellular space] <=> H+ [cytosol] + L-valine [cytosol] | several | - | BCERE0026_RS06610 or BCERE0026_RS03800 or BCERE0026_RS21355 or BCERE0026_RS08660 or BCERE0026_RS09405 or BCERE0026_RS03115 | -
VALt4: L-Valine Transport in via Sodium Symport | Sodium [extracellular space] + L-valine [extracellular space] => Sodium [cytosol] + L-valine [cytosol] | several | - | 526990.3.2525_27.peg or 526990.3.2526_28.peg or 526990.3.2695_27.peg or 526990.3.3360_27.peg or 526990.3.3860_27.peg or 526990.3.4012_27.peg or 526990.3.703_27.peg | -
XANt2: xanthine transport in via proton symport | H+ [extracellular space] + Xanthine [extracellular space] => H+ [cytosol] + Xanthine [cytosol] | several | - | 526990.3.1250.peg or 526990.3.1518.peg or 526990.3.3488.peg | -
r1144: Major Facilitator (Mfs) Tcdb:2.A.18.6.3 | L-glutamate [extracellular space] + Sodium [extracellular space] => L-glutamate [cytosol] + Sodium [cytosol] | several | - | BCERE0026_RS06355 or BCERE0026_RS24430 | -
r2137: Major Facilitator(MFS) TCDB:2.A.1.14.6 | Chloride [extracellular space] <=> Chloride [cytosol] | several | - | WP_002068599.1 or BCERE0026_RS25300 | -
r2471: Major Facilitator (Mfs) Tcdb:2.A.18.8.1 | H+ [extracellular space] + L-serine [extracellular space] => H+ [cytosol] + L-serine [cytosol] | several | - | BCERE0026_RS03130 or BCERE0026_RS15525 | -
r2526: Major Facilitator (Mfs) Tcdb:2.A.1.44.1 | L-serine [extracellular space] <=> L-serine [cytosol] | several | - | 526990.3.5328_11.peg | -
t7ACZP: 7-Aminoclonazepam transport, reversible, hypothetical reaction | 7-Aminoclonazepam [extracellular space] <=> 7-Aminoclonazepam [cytosol] | several | - | - | -
tANZP: 7-Amino Nitrozepam transport, reversible, hypothetical reaction | 7-Amino Nitrozepam [extracellular space] <=> 7-Amino Nitrozepam [cytosol] | several | - | - | -
tCAP: Chloramphenicol transport, reversible, hypothetical reaction | Chloramphenicol [extracellular space] <=> Chloramphenicol [cytosol] | several | - | - | -
tCZP: Clonazepam transport, reversible, hypothetical reaction | Clonazepam [extracellular space] <=> Clonazepam [cytosol] | several | - | - | -
tNCAP: Nitrosochloramphenicol transport, reversible, hypothetical reaction | Nitrosochloramphenicol [extracellular space] <=> Nitrosochloramphenicol [cytosol] | several | - | - | -
tNZP: Nitrazepam transport, reversible, hypothetical reaction | Nitrazepam, Benzalin, Neozepam [extracellular space] <=> Nitrazepam, Benzalin, Neozepam [cytosol] | several | - | - | -
Cuabc: Copper transport via ABC system | ATP [cytosol] + Cu2+ [extracellular space] + H2O [cytosol] => ADP [cytosol] + Cu2+ [cytosol] + H+ [cytosol] + phosphate [cytosol] | several | 3.6.3.4 | BCERE0026_RS17175 or BCERE0026_RS02030 | -
Cut1: Copper export via ATPase | ATP [cytosol] + Cu2+ [cytosol] + H2O [cytosol] => ADP [cytosol] + Cu2+ [extracellular space] + H+ [cytosol] + phosphate [cytosol] | several | 3.6.3, 3.6.3.4 | BCERE0026_RS02030 or BCERE0026_RS17175 | -
MG2abc: magnesium transport via ABC system | ATP [cytosol] + H2O [cytosol] + magnesium [extracellular space] => ADP [cytosol] + H+ [cytosol] + magnesium [cytosol] + phosphate [cytosol] | several | 3.6.3.2 | - | -
MGt5: magnesium transport in/out via permease (no H+) | magnesium [cytosol] <=> magnesium [extracellular space] | several | - | (WP_000932386.1 or WP_002069020.1 or WP_002069713.1 or WP_002065489.1) or (WP_002067031.1 or BCERE0026_RS19255 or BCERE0026_RS09335) | -
RIBABCte: D-ribose transport out via ABC system | ATP [cytosol] + H2O [cytosol] + D-ribose [cytosol] => ADP [cytosol] + H+ [cytosol] + phosphate [cytosol] + D-ribose [extracellular space] | several | - | BCERE0026_RS03000 and (BCERE0026_RS03010 or BCERE0026_RS03510) and BCERE0026_RS03015 and (BCERE0026_RS03515 or BCERE0026_RS03005) | -
RIBabc: D-ribose transport via ABC system | ATP [cytosol] + H2O [cytosol] + D-ribose [extracellular space] => ADP [cytosol] + H+ [cytosol] + phosphate [cytosol] + D-ribose [cytosol] | several | 3.6.3.17 | BCERE0026_RS03015 and (BCERE0026_RS03515 or BCERE0026_RS03005) and BCERE0026_RS03000 and (BCERE0026_RS03010 or BCERE0026_RS03510) | -